One subsystem of Path2Models BMID000000140512, a genome-scale metabolic model of Natrialba magadii (strain ATCC 43099 / DSM 3394 / NCIMB 2190 / MS3): 15 reactions and 29 genes.
The model assigns no subsystems; reactions are grouped by the KEGG pathway of their KEGG reaction, so a group may be only a fragment of its pathway. Arrows are two-way because the pipeline did not curate directions.

reaction | equation | compartment | EC | gene rule | PMID
acetyl-CoA:acetoacetyl-CoA C-acetyltransferase (thioester-hydrolysing, carboxymethyl-forming) | H(+) + CoA + (3S)-3-hydroxy-3-methylglutaryl-CoA(5-) ⇌ acetoacetyl-CoA(4-) + H2O + acetyl-CoA(4-) | intracellular | 2.3.3.10, 4.1.3.5 | hmgB | -
Acetyl-CoA:acetyl-CoA C-acetyltransferase | CoA + acetoacetyl-CoA(4-) ⇌ 2 acetyl-CoA(4-) | intracellular | 2.3.1.16, 2.3.1.9 | NMAG_RS02800 or NMAG_RS11890 or NMAG_RS16050 or NMAG_RS16490 or NMAG_RS19350 | -
ATP:(R)-mevalonate 5-phosphotransferase | H(+) + (R)-5-phosphonatomevalonate(3-) + ADP ⇌ ATP + (R)-mevalonate | intracellular | 2.7.1.36 | mvk or MetaCyc_GJAP_449_MONOMER | -
(R)-Mevalonate:NADP+ oxidoreductase (CoA acylating) | 2 H(+) + (3S)-3-hydroxy-3-methylglutaryl-CoA(5-) + 2 NADPH ⇌ CoA + (R)-mevalonate + 2 NADP(+) | intracellular | 1.1.1.34 | hmgA or MetaCyc_GJAP_2976_MONOMER | -
(R)-Mevalonate:NAD+ oxidoreductase (CoA-acetylating) | 2 H(+) + 2 NADH(2-) + (3S)-3-hydroxy-3-methylglutaryl-CoA(5-) ⇌ CoA + (R)-mevalonate + 2 NAD(+) | intracellular | 1.1.1.88 | hmgA | -
geranylgeranyl reductase | H(+) + Geranylgeranyl diphosphate + 3 NADPH ⇌ 3 NADP(+) + Phytyl diphosphate | intracellular | 1.3.1.83 | MetaCyc_GJAP_681_MONOMER or MetaCyc_GJAP_1516_MONOMER or MetaCyc_GJAP_1543_MONOMER or MetaCyc_GJAP_2821_MONOMER | -
Isopentenyl-diphosphate delta3-delta2-isomerase | Dimethylallyl diphosphate ⇌ Isopentenyl diphosphate | intracellular | 5.3.3.2 | fni or NMAG_RS13125 or MetaCyc_GJAP_1071_MONOMER or MetaCyc_GJAP_1974_MONOMER or MetaCyc_GJAP_2769_MONOMER | -
ATP:(R)-5-diphosphomevalonate carboxy-lyase (adding ATP; isopentenyl-diphosphate-forming) | H(+) + CO(2) + ADP + Isopentenyl diphosphate + phosphate ⇌ ATP + (R)-Mevalonate-5-diphosphate | intracellular | 4.1.1.33 | mvaD | -
GPPSYN-RXN | Dimethylallyl diphosphate + Isopentenyl diphosphate ⇌ Geranyl diphosphate + diphosphate(3-) | intracellular | 2.5.1.1, 2.5.1.10, 2.5.1.29 | idsA3 or NMAG_RS06655 or NMAG_RS15670 or MetaCyc_GJAP_453_MONOMER | -
Geranyl-diphosphate:isopentenyl-diphosphate geranyltrans-transferase | Geranyl diphosphate + Isopentenyl diphosphate ⇌ diphosphate(3-) + Farnesyl diphosphate | intracellular | 2.5.1.1, 2.5.1.10, 2.5.1.29 | idsA3 or NMAG_RS06655 or NMAG_RS15670 | -
(2E,6E)-farnesyl-diphosphate:isopentenyl-diphosphate cistransferase (adding 8 isopentenyl units) | Farnesyl diphosphate + 8 Isopentenyl diphosphate ⇌ 8 diphosphate(3-) + Undecaprenyl diphosphate | intracellular | 2.5.1.31 | NMAG_RS05875 or MetaCyc_GJAP_1242_MONOMER | -
trans,trans-Farnesyl-diphosphate:isopentenyl-diphosphate farnesyltranstransferase | Farnesyl diphosphate + Isopentenyl diphosphate ⇌ diphosphate(3-) + Geranylgeranyl diphosphate | intracellular | 2.5.1.29 | idsA3 or NMAG_RS06655 or NMAG_RS15670 | -
geranylgeranyl-diphosphate:isopentenyl-diphosphate cistransferase (adding 7 isopentenyl units) | H(+) + Geranylgeranyl diphosphate + 7 Isopentenyl diphosphate ⇌ 7 diphosphate(3-) + tritrans,heptacis-undecaprenyl diphosphate | intracellular | 2.5.1.89 | uppS | -
CTP: 2-C-Methyl-D-erythritol 4-phosphate cytidylyltransferase | H(+) + diphosphate(3-) + 4-CDP-2-C-methyl-D-erythritol(2-) ⇌ H(+) + 2-C-methyl-D-erythritol 4-phosphate(2-) + CTP(3-) | intracellular | 2.7.7.60 | MetaCyc_GJAP_1006_MONOMER | -
CAAX protease | H2O + S-Farnesyl protein ⇌ a peptide + Protein C-terminal S-farnesyl-L-cysteine | intracellular | 3.4.22.-, 3.4.24.84 | NMAG_RS02485 | -

Genes: NMAG_RS02800, NMAG_RS11890, NMAG_RS16050, NMAG_RS16490, NMAG_RS19350, hmgB, mvk, MetaCyc_GJAP_449_MONOMER, hmgA, MetaCyc_GJAP_2976_MONOMER, fni, NMAG_RS13125, MetaCyc_GJAP_1071_MONOMER, MetaCyc_GJAP_1974_MONOMER, MetaCyc_GJAP_2769_MONOMER, mvaD, idsA3, NMAG_RS06655, NMAG_RS15670, MetaCyc_GJAP_453_MONOMER, NMAG_RS05875, MetaCyc_GJAP_1242_MONOMER, uppS, NMAG_RS02485, MetaCyc_GJAP_1006_MONOMER, MetaCyc_GJAP_681_MONOMER, MetaCyc_GJAP_1516_MONOMER, MetaCyc_GJAP_1543_MONOMER, MetaCyc_GJAP_2821_MONOMER

Subsystem: Terpenoid backbone biosynthesis